Path2Models BMID000000141982: DDT degradation
Organism: Wolinella succinogenes (strain ATCC 29543 / DSM 1740 / LMG 7466 / NCTC 11488 / FDC 602W)
2 reactions and 1 gene.
The model assigns no subsystems; reactions are grouped by the KEGG pathway of their KEGG reaction, so a group may be only a fragment of its pathway. Arrows are two-way because the pipeline did not curate directions.

- H(+) + NADH(2-) + 2,3-dihydroxy-DDT ⇌ (1S,2S)-DDT-2,3-dihydrodiol + NAD(+) in the intracellular. R05395 (EC 1.3.1.-), encoded by WS0113.
- H(+) + 2,3-dihydroxy-DDT + NADPH ⇌ (1S,2S)-DDT-2,3-dihydrodiol + NADP(+) in the intracellular. R05396 (EC 1.3.1.-), encoded by WS0113.